AGORA2 Klebsiella quasipneumoniae 700603: Pyrimidine catabolism
Organism: Klebsiella quasipneumoniae 700603
18 reactions and 26 genes.
Reactions are grouped by the subsystem they have in other AGORA2 strains.

1. ATP:2-deoxy-5-hydroxymethylcytidine-5-diphosphate phosphotransferase (2DOHMC5DPT)
   2-Deoxy-5-hydroxymethylcytidine-5-diphosphate + ATP <-> 2-Deoxy-5-hydroxymethylcytidine-5-triphosphate + ADP  (cytoplasm)
   Genes: WP_004144312.1

2. Cytosine Deaminase (CSND), EC 3.5.4.1
   cytosine + Water + proton -> Ammonium + uracil  (cytoplasm)
   Genes: WP_004202190.1 or KP700603_RS22165 or KP700603_RS20660 or WP_004202958.1 or KP700603_RS18140

3. Pyrimidine-Nucleoside Phosphorylase (Uracil) (PYNP2r), EC 2.4.2.2, 2.4.2.3
   hydrogenphosphate + Uridine <-> alpha-D-Ribose 1-phosphate + uracil  (cytoplasm)
   Genes: WP_002883419.1 or KP700603_RS02530

4. dCTP aminohydrolase (dUMP-forming) (DCTPAH)
   dCTP + 2 Water -> dUMP + Ammonium + Diphosphate  (cytoplasm)
   Genes: WP_004201623.1 or KP700603_RS24415

5. 5-Nucleotidase (dUMP) (NTD1), EC 3.1.3.5, 3.1.3.89
   dUMP + Water -> Deoxyuridine + hydrogenphosphate  (cytoplasm)
   Genes: KP700603_RS11020 or KP700603_RS07320

6. Dihydropyrimidinase (5, 6-Dihydrouracil) (DHPM1), EC 3.5.2.2
   5,6-dihydrouracil + Water -> N-carbamoyl-beta-alaninate + proton  (cytoplasm)
   Genes: KP700603_RS05770 or KP700603_RS00455 or KP700603_RS06095 or KP700603_RS00835

7. B-Ureidopropionase (UPPN), EC 3.5.1.6
   N-carbamoyl-beta-alaninate + Water + 2 proton -> beta-alanine + Carbon dioxide + Ammonium  (cytoplasm)
   Genes: KP700603_RS21005

8. Dihydropyrimidinase (Dihydrothymine) (DHPM2), EC 3.5.2.2
   5,6-dihydrothymine + Water -> 3-Ureidoisobutyrate + proton  (cytoplasm)
   Genes: KP700603_RS00835 or KP700603_RS00455 or KP700603_RS05770 or KP700603_RS06095

9. Beta-Ureidopropionase (D-3-Amino-Isobutanoate Forming) (BUP2)
   3-Ureidoisobutyrate + Water + 2 proton -> D-3-Amino-isobutanoate + Carbon dioxide + Ammonium  (cytoplasm)
   Genes: KP700603_RS21005

10. DUTP Diphosphatase (DUTPDP), EC 3.6.1.-, 3.6.1.23, 3.6.1.9
   dUTP + Water -> dUMP + proton + Diphosphate  (cytoplasm)
   Genes: WP_017900056.1 or KP700603_RS09470 or WP_004205726.1 or KP700603_RS08645 or WP_004205255.1 or WP_004201292.1

11. 5-Methylcytosine aminohydrolase (MCSNAH1r), EC 3.5.4.1
   5-Methylcytosine + Water + proton -> Ammonium + Thymine  (cytoplasm)
   Genes: KP700603_RS20660 or WP_004202958.1 or KP700603_RS18140 or KP700603_RS22165 or WP_004202190.1

12. Thymidine Phosphorylase (TMDPP), EC 2.4.2.2, 2.4.2.4
   hydrogenphosphate + Thymidine <-> 2-Deoxy-D-ribose 1-phosphate + Thymine  (cytoplasm)
   Genes: KP700603_RS13265 or WP_004886532.1

13. 5-Nucleotidase (UMP) (NTD2), EC 3.1.3.5
   Water + UMP -> hydrogenphosphate + Uridine  (cytoplasm)
   Genes: KP700603_RS11020

14. 5-Nucleotidase (dCMP) (NTD3), EC 3.1.3.5, 3.1.3.89
   dCMP + Water -> Deoxycytidine + hydrogenphosphate  (cytoplasm)
   Genes: KP700603_RS11020

15. Deoxycytidine Deaminase (DCYTD), EC 3.5.4.5
   Deoxycytidine + Water + proton -> Deoxyuridine + Ammonium  (cytoplasm)
   Genes: KP700603_RS24415 or WP_004201623.1 or KP700603_RS21590

16. 5-Nucleotidase (CMP) (NTD4), EC 3.1.3.5, 3.1.3.91
   CMP + Water -> Cytidine + hydrogenphosphate  (cytoplasm)
   Genes: KP700603_RS11020

17. Cytidine Deaminase (CYTD), EC 3.5.4.5
   Cytidine + Water + proton -> Ammonium + Uridine  (cytoplasm)
   Genes: WP_004201623.1 or KP700603_RS24415 or KP700603_RS21590

18. 5-Nucleotidase (dTMP) (NTD5), EC 3.1.3.35, 3.1.3.5, 3.1.3.89
   dTMP + Water -> hydrogenphosphate + Thymidine  (cytoplasm)
   Genes: KP700603_RS11020

Genes: WP_004144312.1, KP700603_RS21005, WP_004202190.1, KP700603_RS22165, KP700603_RS20660, WP_004202958.1, KP700603_RS18140, WP_004201623.1, KP700603_RS24415, KP700603_RS21590, KP700603_RS05770, KP700603_RS00455, KP700603_RS06095, KP700603_RS00835, WP_017900056.1, KP700603_RS09470, WP_004205726.1, KP700603_RS08645, WP_004205255.1, WP_004201292.1, KP700603_RS11020, KP700603_RS07320, WP_002883419.1, KP700603_RS02530, KP700603_RS13265, WP_004886532.1